Lactobacillus murinus DSM 20452 = NBRC 14221 (Tjmoutinho/Lactobacillus): Terpenoid backbone biosynthesis
Organism: Ligilactobacillus murinus DSM 20452 = NBRC 14221
9 reactions and 8 genes.
The model file names no subsystems; reactions are grouped by the subsystem or pathway that their identifiers have in BiGG, VMH, KEGG or MetaCyc, so a group may be only a fragment of its pathway.

reaction | equation | compartment | EC | gene rule | PMID
rxn01607_c: ATP:(R)-mevalonate 5-phosphotransferase | ATP + Mevalonic acid <-> ADP + H+ + 5-phosphomevalonate | cytosol | 2.7.1.36 | 1423772_._3_._peg_._1843 or 1423772_._3_._peg_._669 | -
rxn02322_c: ATP:(R)-5-phosphomevalonate phosphotransferase | ATP + H+ + 5-phosphomevalonate <-> ADP + 5-diphosphomevalonate | cytosol | 2.7.4.2 | 1423772_._3_._peg_._1841 | -
rxn00829_c: ATP:(R)-5-diphosphomevalonate carboxy-lyase (adding ATP; isopentenyl-diphosphate-forming) | ATP + 5-diphosphomevalonate -> ADP + Phosphate + CO2 + Isopentenyldiphosphate | cytosol | 4.1.1.33 | 1423772_._3_._peg_._1842 | -
rxn00830_c: Isopentenyl-diphosphate delta3-delta2-isomerase | Isopentenyldiphosphate <-> DMAPP | cytosol | 5.3.3.2 | 1423772_._3_._peg_._1840 | -
rxn01213_c: Dimethylallyl-diphosphate:isopentenyl-diphosphate | Isopentenyldiphosphate + DMAPP -> PPi + H+ + Geranyldiphosphate | cytosol | 2.5.1.1 | 1423772_._3_._peg_._2018 | -
rxn01466_c: Geranyl-diphosphate:isopentenyl-diphosphate geranyltrans-transferase | Isopentenyldiphosphate + Geranyldiphosphate -> PPi + H+ + Farnesyldiphosphate | cytosol | 2.5.1.10 | 1423772_._3_._peg_._2018 or 1423772_._3_._peg_._2018 | -
rxn09345_c: Undecaprenyl diphosphate synthase | 8 Isopentenyldiphosphate + Farnesyldiphosphate <-> 8 PPi + 8 H+ + Bactoprenyl diphosphate | cytosol | 2.5.1.31 | 1423772_._3_._peg_._1579 | -
rxn13477_c: (2E,6E)-farnesyl-diphosphate:isopentenyl-diphosphate farnesyltranstransferase (adding 3 isopentenyl units) | 3 Isopentenyldiphosphate + Farnesyldiphosphate -> 3 PPi + 3 H+ + all-trans-Hexaprenyl diphosphate | cytosol | 2.5.1.83 | - | -
rxn01500_c: (R)-Mevalonate:NAD+ oxidoreductase (CoA-acetylating) | 2 NAD + CoA + Mevalonic acid <-> 2 NADH + 2 H+ + HMG-CoA | cytosol | 1.1.1.88 | 1423772_._3_._peg_._1637 | -